# Carbon metabolism - Burkholderia thailandensis 2002721643
KEGG pathway bthl01200
Organism: Burkholderia thailandensis 2002721643 (Prokaryotes > Bacteria > Betaproteobacteria > Burkholderia)
Derived from the reference map by orthology, which does not show that the pathway is active here.
Class: Pathway map

[Pentose phosphate pathway (Pentose phosphate cycle) (module M00004, complete in this genome)]
1) beta-D-Glucose 6-phosphate => D-Glucono-1,5-lactone 6-phosphate. beta-D-Glucose 6-phosphate + NADP+ <=> D-Glucono-1,5-lactone 6-phosphate + NADPH + H+ (R02736, EC 1.1.1.363, 1.1.1.49). Catalysed by glucose-6-phosphate 1-dehydrogenase: zwf (BG87_1450). Alternatively: beta-D-Glucose 6-phosphate + NAD+ <=> D-Glucono-1,5-lactone 6-phosphate + NADH + H+ (R10907, EC 1.1.1.363). Catalysed by glucose-6-phosphate 1-dehydrogenase: zwf.
2) D-Glucono-1,5-lactone 6-phosphate => 6-Phospho-D-gluconate. D-Glucono-1,5-lactone 6-phosphate + H2O <=> 6-Phospho-D-gluconate (R02035, EC 3.1.1.31). Catalysed by 6-phosphogluconolactonase: pgl (BG87_1448); 6-phosphogluconolactonase: BG87_2920.
3) 6-Phospho-D-gluconate => D-Ribulose 5-phosphate. 6-Phospho-D-gluconate + NADP+ <=> D-Ribulose 5-phosphate + CO2 + NADPH + H+ (R01528, EC 1.1.1.44). Catalysed by 6-phosphogluconate dehydrogenase: gnd (BG87_3378). Alternatively: 6-Phospho-D-gluconate + NAD+ <=> D-Ribulose 5-phosphate + CO2 + NADH + H+ (R10221, EC 1.1.1.343). Catalysed by 6-phosphogluconate dehydrogenase: gnd.
4) D-Ribulose 5-phosphate <=> D-Xylulose 5-phosphate (R01529, EC 5.1.3.1). Catalysed by ribulose-phosphate 3-epimerase: rpe (BG87_978).
5) From the product of step 3: D-Ribulose 5-phosphate <=> D-Ribose 5-phosphate. D-Ribose 5-phosphate <=> D-Ribulose 5-phosphate (R01056, EC 5.3.1.6). Catalysed by ribose 5-phosphate isomerase A: rpiA (BG87_2412).
6) D-Ribose 5-phosphate + D-Xylulose 5-phosphate <=> Sedoheptulose 7-phosphate + D-Glyceraldehyde 3-phosphate. Sedoheptulose 7-phosphate + D-Glyceraldehyde 3-phosphate <=> D-Ribose 5-phosphate + D-Xylulose 5-phosphate (R01641, EC 2.2.1.1). Catalysed by transketolase: tkt (BG87_1086), BG87_1871, BG87_1872.
7) Sedoheptulose 7-phosphate + D-Glyceraldehyde 3-phosphate <=> D-Erythrose 4-phosphate + D-Fructose 6-phosphate (R08575, EC 2.2.1.2). Catalysed by transaldolase: tal (BG87_2933).
8) D-Erythrose 4-phosphate + D-Xylulose 5-phosphate <=> D-Fructose 6-phosphate + D-Glyceraldehyde 3-phosphate. D-Fructose 6-phosphate + D-Glyceraldehyde 3-phosphate <=> D-Erythrose 4-phosphate + D-Xylulose 5-phosphate (R01067, EC 2.2.1.1). Catalysed by transketolase: tkt, BG87_1871, BG87_1872.
9) D-Fructose 6-phosphate <=> alpha-D-Glucose 6-phosphate. alpha-D-Glucose 6-phosphate <=> D-Fructose 6-phosphate (R13199, EC 5.3.1.9). Catalysed by glucose-6-phosphate isomerase: BG87_2036.
10) alpha-D-Glucose 6-phosphate <=> beta-D-Glucose 6-phosphate (R02739, EC 5.3.1.9). Catalysed by glucose-6-phosphate isomerase: BG87_2036.

[Glycolysis (Embden-Meyerhof pathway), glucose => pyruvate (module M00001, complete in this genome)]
1) alpha-D-Glucose => alpha-D-Glucose 6-phosphate. ATP + alpha-D-Glucose <=> ADP + alpha-D-Glucose 6-phosphate (R01786, EC 2.7.1.2). Catalysed by glucokinase: glk (BG87_1447).
2) alpha-D-Glucose 6-phosphate <=> D-Fructose 6-phosphate. Reaction R13199 (BG87_2036), as in step 9 of module M00004.
3) D-Fructose 6-phosphate => D-Fructose 1,6-bisphosphate. ATP + D-Fructose 6-phosphate <=> ADP + D-Fructose 1,6-bisphosphate (R00756, EC 2.7.1.11). Catalysed by 6-phosphofructokinase 2: BG87_5540.
4) D-Fructose 1,6-bisphosphate <=> Glycerone phosphate + D-Glyceraldehyde 3-phosphate (R01068, EC 4.1.2.13). Catalysed by fructose-bisphosphate aldolase, class II: fba (BG87_3231).
5) Glycerone phosphate <=> D-Glyceraldehyde 3-phosphate. D-Glyceraldehyde 3-phosphate <=> Glycerone phosphate (R01015, EC 5.3.1.1). Catalysed by triosephosphate isomerase (TIM): tpiA (BG87_2834).
6) D-Glyceraldehyde 3-phosphate <=> 3-Phospho-D-glyceroyl phosphate. D-Glyceraldehyde 3-phosphate + Orthophosphate + NAD+ <=> 3-Phospho-D-glyceroyl phosphate + NADH + H+ (R01061, EC 1.2.1.12). Catalysed by glyceraldehyde 3-phosphate dehydrogenase (phosphorylating): gap (BG87_1087).
7) 3-Phospho-D-glyceroyl phosphate <=> 3-Phospho-D-glycerate. ATP + 3-Phospho-D-glycerate <=> ADP + 3-Phospho-D-glyceroyl phosphate (R01512, EC 2.7.2.3). Catalysed by phosphoglycerate kinase: BG87_3233.
8) 3-Phospho-D-glycerate <=> 2-Phospho-D-glycerate. 2-Phospho-D-glycerate <=> 3-Phospho-D-glycerate (R01518, EC 5.4.2.11). Catalysed by 2,3-bisphosphoglycerate-dependent phosphoglycerate mutase: gpmA (BG87_127); 2,3-bisphosphoglycerate-dependent phosphoglycerate mutase: BG87_1133.
9) 2-Phospho-D-glycerate <=> Phosphoenolpyruvate. 2-Phospho-D-glycerate <=> Phosphoenolpyruvate + H2O (R00658, EC 4.2.1.11). Catalysed by enolase 1/2/3: eno (BG87_1799).
10) Phosphoenolpyruvate => Pyruvate. ATP + Pyruvate <=> ADP + Phosphoenolpyruvate (R00200, EC 2.7.1.40). Catalysed by pyruvate kinase: pyk (BG87_3232), pyk (BG87_5325).

[Citrate cycle (TCA cycle, Krebs cycle) (module M00009, complete in this genome)]
1) Acetyl-CoA + Oxaloacetate <=> Citrate. Citrate + CoA <=> Acetyl-CoA + H2O + Oxaloacetate (R00351, EC 2.3.3.1, 2.3.3.5). Catalysed by citrate synthase: BG87_3143, gltA (BG87_3412); 2-methylcitrate synthase: BG87_4931.
2) Citrate => Isocitrate. Citrate <=> cis-Aconitate + H2O (R01325, EC 4.2.1.3). Catalysed by aconitate hydratase: acnA (BG87_3401). Then: Isocitrate <=> cis-Aconitate + H2O (R01900, EC 4.2.1.3). Catalysed by aconitate hydratase: acnA. Alternatively: Citrate <=> Isocitrate (R01324, EC 4.2.1.3). Catalysed by aconitate hydratase: acnA.
3) Isocitrate => 2-Oxoglutarate. Isocitrate + NADP+ <=> Oxalosuccinate + NADPH + H+ (R01899, EC 1.1.1.42). Catalysed by isocitrate dehydrogenase: icd (BG87_3136). Then: Oxalosuccinate <=> 2-Oxoglutarate + CO2 (R00268, EC 1.1.1.42). Catalysed by isocitrate dehydrogenase: icd. Alternatively: Isocitrate + NADP+ <=> 2-Oxoglutarate + CO2 + NADPH + H+ (R00267, EC 1.1.1.42). Catalysed by isocitrate dehydrogenase: icd.
4) 2-Oxoglutarate + Enzyme N6-(lipoyl)lysine => [Dihydrolipoyllysine-residue succinyltransferase] S-succinyldihydrolipoyllysine. 2-Oxoglutarate + Thiamin diphosphate <=> 3-Carboxy-1-hydroxypropyl-ThPP + CO2 (R00621, EC 1.2.4.2). Catalysed by 2-oxoglutarate dehydrogenase E1 component: sucA (BG87_2451). Then: 3-Carboxy-1-hydroxypropyl-ThPP + Enzyme N6-(lipoyl)lysine <=> [Dihydrolipoyllysine-residue succinyltransferase] S-succinyldihydrolipoyllysine + Thiamin diphosphate (R03316, EC 1.2.4.2). Catalysed by 2-oxoglutarate dehydrogenase E1 component: sucA. Alternatively: 2-Oxoglutarate + Enzyme N6-(lipoyl)lysine <=> [Dihydrolipoyllysine-residue succinyltransferase] S-succinyldihydrolipoyllysine + CO2 (R01700, EC 1.2.4.2). Catalysed by 2-oxoglutarate dehydrogenase E1 component: sucA.
5) [Dihydrolipoyllysine-residue succinyltransferase] S-succinyldihydrolipoyllysine => Succinyl-CoA + Enzyme N6-(dihydrolipoyl)lysine. Succinyl-CoA + Enzyme N6-(dihydrolipoyl)lysine <=> CoA + [Dihydrolipoyllysine-residue succinyltransferase] S-succinyldihydrolipoyllysine (R02570, EC 2.3.1.61). Catalysed by 2-oxoglutarate dehydrogenase E2 component (dihydrolipoamide succinyltransferase): sucB (BG87_2450).
6) Enzyme N6-(dihydrolipoyl)lysine => Enzyme N6-(lipoyl)lysine. Enzyme N6-(dihydrolipoyl)lysine + NAD+ <=> Enzyme N6-(lipoyl)lysine + NADH + H+ (R07618, EC 1.8.1.4). Catalysed by dihydrolipoyl dehydrogenase: lpdA (BG87_1771), lpdA (BG87_2449), lpdA (BG87_5045).
7) Succinyl-CoA <=> Succinate. ATP + Succinate + CoA <=> ADP + Orthophosphate + Succinyl-CoA (R00405, EC 6.2.1.5). Catalysed by succinyl-CoA synthetase alpha subunit: sucD (BG87_3249); succinyl-CoA synthetase beta subunit: sucC (BG87_3250). Alternatively: Succinyl-CoA + Acetate <=> Acetyl-CoA + Succinate (R10343, EC 2.8.3.18). Catalysed by succinyl-CoA:acetate CoA-transferase: BG87_4642.
8) Succinate <=> Fumarate. Quinone + Succinate <=> Hydroquinone + Fumarate (R02164, EC 1.3.5.1). Catalysed by succinate dehydrogenase flavoprotein subunit: sdhA (BG87_3409); succinate dehydrogenase iron-sulfur subunit: BG87_3410, BG87_5487; succinate dehydrogenase cytochrome b subunit: sdhC (BG87_3407); succinate dehydrogenase membrane anchor subunit: sdhD (BG87_3408).
9) Fumarate <=> (S)-Malate. (S)-Malate <=> Fumarate + H2O (R01082, EC 4.2.1.2). Catalysed by fumarate hydratase, class I: BG87_4755; fumarate hydratase, class II: fumC (BG87_1583).
10) (S)-Malate <=> Oxaloacetate. (S)-Malate + NAD+ <=> Oxaloacetate + NADH + H+ (R00342, EC 1.1.1.37). Catalysed by malate dehydrogenase: mdh (BG87_3405), mdh (BG87_4360).

[Methylcitrate cycle (module M00982, complete in this genome)]
1) Oxaloacetate + Propanoyl-CoA <=> 2-Methylcitrate. 2-Methylcitrate + CoA <=> Propanoyl-CoA + Oxaloacetate + H2O (R00931, EC 2.3.3.5). Catalysed by 2-methylcitrate synthase: BG87_4931.
2) 2-Methylcitrate => 2-Methyl-trans-aconitate. 2-Methylcitrate <=> 2-Methyl-trans-aconitate + H2O (R11263, EC 4.2.1.117). Catalysed by 2-methylcitrate dehydratase (2-methyl-trans-aconitate forming): acnD (BG87_4930).
3) 2-Methyl-trans-aconitate <=> (Z)-But-2-ene-1,2,3-tricarboxylate (R11264, EC 5.3.3.-). Catalysed by 2-methylaconitate isomerase: prpF (BG87_4929).
- Alternative to steps 2-3: 2-Methylcitrate => (Z)-But-2-ene-1,2,3-tricarboxylate. 2-Methylcitrate <=> (Z)-But-2-ene-1,2,3-tricarboxylate + H2O (R04424, EC 4.2.1.79). Catalysed by 2-methylcitrate dehydratase: prpD (BG87_3402), BG87_4981.
4) (Z)-But-2-ene-1,2,3-tricarboxylate <=> (2S,3R)-3-Hydroxybutane-1,2,3-tricarboxylate. (2S,3R)-3-Hydroxybutane-1,2,3-tricarboxylate <=> (Z)-But-2-ene-1,2,3-tricarboxylate + H2O (R04425, EC 4.2.1.99). Catalysed by aconitate hydratase A / 2-methylisocitrate dehydratase: acnA.
5) (2S,3R)-3-Hydroxybutane-1,2,3-tricarboxylate <=> Succinate. (2S,3R)-3-Hydroxybutane-1,2,3-tricarboxylate <=> Pyruvate + Succinate (R00409, EC 4.1.3.30). Catalysed by isocitrate/methylisocitrate lyase: aceA (BG87_1907); methylisocitrate lyase: prpB (BG87_4932).
6) Succinate <=> Fumarate. Reaction R02164 (sdhA, BG87_3410, BG87_5487, sdhC, sdhD), as in step 8 of module M00009.
7) Fumarate <=> (S)-Malate. Reaction R01082 (BG87_4755, fumC), as in step 9 of module M00009.
8) (S)-Malate <=> Oxaloacetate. Reaction R00342 (mdh), as in step 10 of module M00009.

[Glyoxylate cycle (module M00012, complete in this genome)]
1) Acetyl-CoA + Oxaloacetate <=> Citrate. Reaction R00351 (BG87_3143, gltA, BG87_4931), as in step 1 of module M00009.
2) Citrate => cis-Aconitate. Reaction R01325 (acnA), as in step 2 of module M00009.
3) cis-Aconitate => Isocitrate. Reaction R01900 (acnA), as in step 2 of module M00009.
4) Isocitrate => Glyoxylate. Isocitrate <=> Succinate + Glyoxylate (R00479, EC 4.1.3.1). Catalysed by isocitrate/methylisocitrate lyase: aceA.
5) Acetyl-CoA + Glyoxylate <=> (S)-Malate. (S)-Malate + CoA <=> Acetyl-CoA + H2O + Glyoxylate (R00472, EC 2.3.3.9). Catalysed by malate synthase: aceB (BG87_1903), glcB (BG87_4798).
6) (S)-Malate <=> Oxaloacetate. Reaction R00342 (mdh), as in step 10 of module M00009.

[Entner-Doudoroff pathway, glucose-6P => glyceraldehyde-3P + pyruvate (module M00008, complete in this genome)]
1) beta-D-Glucose 6-phosphate => D-Glucono-1,5-lactone 6-phosphate. Reaction R02736 (zwf), as in step 1 of module M00004.
2) D-Glucono-1,5-lactone 6-phosphate => 6-Phospho-D-gluconate. Reaction R02035 (pgl, BG87_2920), as in step 2 of module M00004.
3) 6-Phospho-D-gluconate => 2-Dehydro-3-deoxy-6-phospho-D-gluconate. 6-Phospho-D-gluconate <=> 2-Dehydro-3-deoxy-6-phospho-D-gluconate + H2O (R02036, EC 4.2.1.12). Catalysed by phosphogluconate dehydratase: edd (BG87_1107).
4) 2-Dehydro-3-deoxy-6-phospho-D-gluconate <=> D-Glyceraldehyde 3-phosphate + Pyruvate (R05605, EC 4.1.2.14). Catalysed by 2-dehydro-3-deoxyphosphogluconate aldolase / (4S)-4-hydroxy-2-oxoglutarate aldolase: eda (BG87_1108).

[Glycine cleavage system (module M00621, complete in this genome)]
1) Glycine + Lipoylprotein <=> [Protein]-S8-aminomethyldihydrolipoyllysine + CO2 (R03425, EC 1.4.4.2). Catalysed by glycine cleavage system P protein (glycine dehydrogenase): gcvP (BG87_630).
2) [Protein]-S8-aminomethyldihydrolipoyllysine + Tetrahydrofolate <=> Dihydrolipoylprotein + 5,10-Methylenetetrahydrofolate + Ammonia (R04125, EC 2.1.2.10). Catalysed by glycine cleavage system T protein (aminomethyltransferase): gcvT (BG87_628).
3) Dihydrolipoylprotein => Lipoylprotein. Dihydrolipoylprotein + NAD+ <=> Lipoylprotein + NADH + H+ (R03815, EC 1.8.1.4). Catalysed by dihydrolipoyl dehydrogenase: lpdA.
4) From the substrate of step 2: Glycine + Tetrahydrofolate => Ammonia + 5,10-Methylenetetrahydrofolate. Glycine + Tetrahydrofolate + NAD+ <=> 5,10-Methylenetetrahydrofolate + Ammonia + CO2 + NADH + H+ (R01221, EC 1.4.1.27). Catalysed by glycine cleavage system P protein (glycine dehydrogenase): gcvP; dihydrolipoyl dehydrogenase: lpdA; glycine cleavage system T protein (aminomethyltransferase): gcvT; glycine cleavage system H protein: gcvH (BG87_629).

[Serine biosynthesis, glycerate-3P => serine (module M00020, complete in this genome)]
1) 3-Phospho-D-glycerate => 3-Phosphonooxypyruvate. 3-Phospho-D-glycerate + NAD+ <=> 3-Phosphonooxypyruvate + NADH + H+ (R01513, EC 1.1.1.95). Catalysed by D-3-phosphoglycerate dehydrogenase / 2-oxoglutarate reductase: BG87_2783, BG87_3733, BG87_415.
2) 3-Phosphonooxypyruvate => O-Phospho-L-serine. O-Phospho-L-serine + 2-Oxoglutarate <=> 3-Phosphonooxypyruvate + L-Glutamate (R04173, EC 2.6.1.52). Catalysed by phosphoserine aminotransferase: serC (BG87_1533), serC (BG87_1875).
3) O-Phospho-L-serine => L-Serine. O-Phospho-L-serine + H2O <=> L-Serine + Orthophosphate (R00582, EC 3.1.3.3). Catalysed by phosphoserine phosphatase: serB (BG87_2164), BG87_5269.

[Phosphate acetyltransferase-acetate kinase pathway, acetyl-CoA => acetate (module M00579, complete in this genome)]
1) Acetyl-CoA <=> Acetyl phosphate. Acetyl-CoA + Orthophosphate <=> CoA + Acetyl phosphate (R00230, EC 2.3.1.8). Catalysed by phosphate acetyltransferase: BG87_5542.
2) Acetyl phosphate <=> Acetate. ATP + Acetate <=> ADP + Acetyl phosphate (R00315, EC 2.7.2.1). Catalysed by acetate kinase: ackA (BG87_5541).

[Reductive pentose phosphate cycle (Calvin cycle) (module M00165, partly present)]
1) CO2 + D-Ribulose 1,5-bisphosphate => 3-Phospho-D-glycerate. Reaction R00024. No gene is listed for this step.
2) 3-Phospho-D-glycerate <=> 3-Phospho-D-glyceroyl phosphate. Reaction R01512 (BG87_3233), as in step 7 of module M00001.
3) 3-Phospho-D-glyceroyl phosphate <=> D-Glyceraldehyde 3-phosphate. Reaction R01061 (gap), as in step 6 of module M00001.
4) D-Glyceraldehyde 3-phosphate <=> Glycerone phosphate. Reaction R01015 (tpiA), as in step 5 of module M00001.
5) D-Glyceraldehyde 3-phosphate + Glycerone phosphate <=> D-Fructose 1,6-bisphosphate. Reaction R01068 (fba), as in step 4 of module M00001.
6) D-Fructose 1,6-bisphosphate => D-Fructose 6-phosphate. D-Fructose 1,6-bisphosphate + H2O <=> D-Fructose 6-phosphate + Orthophosphate (R00762, EC 3.1.3.11). Catalysed by fructose-1,6-bisphosphatase I: BG87_1503.
7) D-Fructose 6-phosphate + D-Glyceraldehyde 3-phosphate <=> D-Erythrose 4-phosphate + D-Xylulose 5-phosphate. Reaction R01067 (tkt, BG87_1871, BG87_1872), as in step 8 of module M00004.
8) D-Erythrose 4-phosphate + Glycerone phosphate => Sedoheptulose 1,7-bisphosphate. Sedoheptulose 1,7-bisphosphate <=> Glycerone phosphate + D-Erythrose 4-phosphate (R01829, EC 4.1.2.13). Catalysed by fructose-bisphosphate aldolase, class II: fba.
9) From the product of step 7: D-Erythrose 4-phosphate + D-Fructose 6-phosphate <=> Sedoheptulose 7-phosphate + D-Glyceraldehyde 3-phosphate. Reaction R08575 (tal), as in step 7 of module M00004.
10) From the product of step 8: Sedoheptulose 1,7-bisphosphate => Sedoheptulose 7-phosphate. Reaction R01845. No gene is listed for this step.
11) Sedoheptulose 7-phosphate + D-Glyceraldehyde 3-phosphate <=> D-Ribose 5-phosphate + D-Xylulose 5-phosphate. Reaction R01641 (tkt, BG87_1871, BG87_1872), as in step 6 of module M00004.
12) D-Ribose 5-phosphate <=> D-Ribulose 5-phosphate. Reaction R01056 (rpiA), as in step 5 of module M00004.
13) From the product of step 11: D-Xylulose 5-phosphate <=> D-Ribulose 5-phosphate. Reaction R01529 (rpe), as in step 4 of module M00004.
14) D-Ribulose 5-phosphate => D-Ribulose 1,5-bisphosphate. Reaction R01523. No gene is listed for this step.

[C4-dicarboxylic acid cycle, NADP - malic enzyme type (module M00172, partly present)]
1) Phosphoenolpyruvate => Oxaloacetate. Orthophosphate + Oxaloacetate <=> H2O + Phosphoenolpyruvate + CO2 (R00345, EC 4.1.1.31). Catalysed by phosphoenolpyruvate carboxylase: BG87_3027.
2) Oxaloacetate <=> (S)-Malate. Reaction R00343. No gene is listed for this step.
3) (S)-Malate <=> Pyruvate + CO2. (S)-Malate + NADP+ <=> Pyruvate + CO2 + NADPH + H+ (R00216, EC 1.1.1.40). Catalysed by malate dehydrogenase (oxaloacetate-decarboxylating)(NADP+): BG87_1080, BG87_775.
4) Pyruvate => Phosphoenolpyruvate. Reaction R00206. No gene is listed for this step.

[Further reactions]
- Acetyl-CoA => Malonyl-CoA. ATP + Acetyl-CoA + HCO3- <=> ADP + Orthophosphate + Malonyl-CoA (R00742, EC 6.4.1.2). Catalysed by acetyl-CoA carboxylase, biotin carboxylase subunit: accC (BG87_1055); acetyl-CoA carboxylase carboxyl transferase subunit alpha: accA (BG87_1852), accA (BG87_4423); acetyl-CoA carboxylase carboxyl transferase subunit beta: accD (BG87_3429); acetyl-CoA carboxylase biotin carboxyl carrier protein: accB (BG87_1056).
- 3-Hydroxypropionyl-CoA => Propenoyl-CoA. 3-Hydroxypropionyl-CoA <=> Propenoyl-CoA + H2O (R03045, EC 4.2.1.17). Catalysed by 3-hydroxyacyl-CoA dehydrogenase / enoyl-CoA hydratase / 3-hydroxybutyryl-CoA epimerase: BG87_481.
- Crotonoyl-CoA <=> (S)-3-Hydroxybutanoyl-CoA. (S)-3-Hydroxybutanoyl-CoA <=> Crotonoyl-CoA + H2O (R03026, EC 4.2.1.17). Catalysed by 3-hydroxyacyl-CoA dehydrogenase / enoyl-CoA hydratase / 3-hydroxybutyryl-CoA epimerase: BG87_481.
- (S)-3-Hydroxybutanoyl-CoA <=> Acetoacetyl-CoA. (S)-3-Hydroxybutanoyl-CoA + NAD+ <=> Acetoacetyl-CoA + NADH + H+ (R01975, EC 1.1.1.35). Catalysed by 3-hydroxyacyl-CoA dehydrogenase / enoyl-CoA hydratase / 3-hydroxybutyryl-CoA epimerase: BG87_481; 3-hydroxyacyl-CoA dehydrogenase: BG87_150, BG87_2046, BG87_3327.
- Acetoacetyl-CoA <=> Acetyl-CoA. 2 Acetyl-CoA <=> CoA + Acetoacetyl-CoA (R00238, EC 2.3.1.16, 2.3.1.9). Catalysed by acetyl-CoA C-acetyltransferase: BG87_198, BG87_2048, BG87_2156, BG87_2161, BG87_482.
- Pyruvate => Phosphoenolpyruvate. ATP + Pyruvate + H2O <=> AMP + Phosphoenolpyruvate + Orthophosphate (R00199, EC 2.7.9.2). Catalysed by pyruvate, water dikinase: ppsA (BG87_1955).
- Acetoacetyl-CoA <=> (R)-3-Hydroxybutanoyl-CoA. (R)-3-Hydroxybutanoyl-CoA + NADP+ <=> Acetoacetyl-CoA + NADPH + H+ (R01977, EC 1.1.1.36). Catalysed by acetoacetyl-CoA reductase: phbB-1 (BG87_2157), phbB (BG87_5587).
- Hydrogen peroxide => Oxygen. 2 Hydrogen peroxide <=> Oxygen + 2 H2O (R00009, EC 1.11.1.6). Catalysed by catalase: BG87_473.
- Glycine => L-Serine. 5,10-Methylenetetrahydrofolate + Glycine + H2O <=> Tetrahydrofolate + L-Serine (R00945, EC 2.1.2.1). Catalysed by glycine hydroxymethyltransferase: BG87_1267, glyA2 (BG87_4609).
- Acetate => Acetyl-CoA. ATP + Acetate + CoA <=> AMP + Diphosphate + Acetyl-CoA (R00235, EC 6.2.1.1). Catalysed by acetyl-CoA synthetase: BG87_2651, BG87_3670, BG87_4545, acs (BG87_4752).
- 10-Formyltetrahydrofolate => 5,10-Methenyltetrahydrofolate. 5,10-Methenyltetrahydrofolate + H2O <=> 10-Formyltetrahydrofolate + H+ (R01655, EC 3.5.4.9). Catalysed by methylenetetrahydrofolate dehydrogenase (NADP+) / methenyltetrahydrofolate cyclohydrolase: BG87_1766.
- 5,10-Methenyltetrahydrofolate => 5,10-Methylenetetrahydrofolate. 5,10-Methylenetetrahydrofolate + NADP+ <=> 5,10-Methenyltetrahydrofolate + NADPH (R01220, EC 1.5.1.5). Catalysed by methylenetetrahydrofolate dehydrogenase (NADP+) / methenyltetrahydrofolate cyclohydrolase: BG87_1766.
- 5,10-Methylenetetrahydrofolate => 5-Methyltetrahydrofolate. 5-Methyltetrahydrofolate + NAD+ <=> 5,10-Methylenetetrahydrofolate + NADH + H+ (R07168, EC 1.5.1.54). Catalysed by methylenetetrahydrofolate reductase (NADH): metF (BG87_720).
- 3-Oxopropanoate => Acetyl-CoA. 3-Oxopropanoate + CoA + NAD+ <=> Acetyl-CoA + CO2 + NADH + H+ (R00705, EC 1.2.1.18, 1.2.1.27). Catalysed by malonate-semialdehyde dehydrogenase (acetylating) / methylmalonate-semialdehyde dehydrogenase: mmsA (BG87_4402), mmsA (BG87_4544), mmsA (BG87_555).
- 3-Oxopropanoate => Acetyl-CoA. 3-Oxopropanoate + CoA + NADP+ <=> Acetyl-CoA + CO2 + NADPH + H+ (R00706, EC 1.2.1.18). Catalysed by malonate-semialdehyde dehydrogenase (acetylating) / methylmalonate-semialdehyde dehydrogenase: mmsA.
- 2-Dehydro-3-deoxy-D-gluconate => 2-Dehydro-3-deoxy-6-phospho-D-gluconate. ATP + 2-Dehydro-3-deoxy-D-gluconate <=> ADP + 2-Dehydro-3-deoxy-6-phospho-D-gluconate (R01541, EC 2.7.1.45). Catalysed by 2-dehydro-3-deoxygluconokinase: BG87_2160, BG87_2196.
- Glycerone => Glycerone phosphate. ATP + Glycerone <=> ADP + Glycerone phosphate (R01011, EC 2.7.1.29). Catalysed by triose/dihydroxyacetone kinase / FAD-AMP lyase (cyclizing): BG87_2230.
- L-Serine => O-Acetyl-L-serine. L-Serine + Acetyl-CoA <=> O-Acetyl-L-serine + CoA (R00586, EC 2.3.1.30). Catalysed by serine O-acetyltransferase: cysE (BG87_1845), BG87_5159.
- D-Ribose 5-phosphate <=> 5-Phospho-alpha-D-ribose 1-diphosphate. ATP + D-Ribose 5-phosphate <=> AMP + 5-Phospho-alpha-D-ribose 1-diphosphate (R01049, EC 2.7.6.1). Catalysed by ribose-phosphate pyrophosphokinase: prs (BG87_3660), prs (BG87_69).
- 2-Oxoglutarate <=> L-Glutamate. L-Glutamate + NADP+ + H2O <=> 2-Oxoglutarate + Ammonia + NADPH + H+ (R00248, EC 1.4.1.3). Catalysed by glutamate dehydrogenase (NAD(P)+): BG87_1114.
- Pyruvate => Acetyl-CoA. Pyruvate + CoA + NAD+ <=> Acetyl-CoA + CO2 + NADH + H+ (R00209, EC 1.2.1.104). Catalysed by pyruvate dehydrogenase E1 component subunit alpha: pdhA (BG87_3671); pyruvate dehydrogenase E1 component subunit beta: BG87_3672; pyruvate dehydrogenase E1 component: aceE (BG87_1769), aceE (BG87_3416); dihydrolipoyl dehydrogenase: lpdA; pyruvate dehydrogenase E2 component (dihydrolipoyllysine-residue acetyltransferase): aceF (BG87_1770), BG87_3673.
- Succinate semialdehyde <=> 4-Hydroxybutanoic acid. 4-Hydroxybutanoic acid + NAD+ <=> Succinate semialdehyde + NADH + H+ (R01644, EC 1.1.1.61). Catalysed by 4-hydroxybutyrate dehydrogenase: BG87_2548.
- Crotonoyl-CoA => Butanoyl-CoA. Butanoyl-CoA + NAD+ <=> Crotonoyl-CoA + NADH + H+ (R01171, EC 1.3.1.44). Catalysed by enoyl-[acyl-carrier protein] reductase / trans-2-enoyl-CoA reductase (NAD+): BG87_2565.
- (S)-3-Hydroxybutanoyl-CoA <=> Acetoacetyl-CoA. (S)-3-Hydroxybutanoyl-CoA + NADP+ <=> Acetoacetyl-CoA + NADPH + H+ (R01976, EC 1.1.1.157). Catalysed by 3-hydroxybutyryl-CoA dehydrogenase: BG87_5461.
- 2-Oxoglutarate => Succinyl-CoA. 2-Oxoglutarate + CoA + NAD+ <=> Succinyl-CoA + CO2 + NADH + H+ (R08549, EC 1.2.1.105). Catalysed by 2-oxoglutarate dehydrogenase E1 component: sucA; dihydrolipoyl dehydrogenase: lpdA; 2-oxoglutarate dehydrogenase E2 component (dihydrolipoamide succinyltransferase): sucB.
- alpha-D-Glucose 6-phosphate <=> beta-D-Fructose 6-phosphate (R02740, EC 5.3.1.9). Catalysed by glucose-6-phosphate isomerase: BG87_2036.
- L-Serine => Ammonia + Pyruvate. L-Serine <=> Pyruvate + Ammonia (R00220, EC 4.3.1.17, 4.3.1.19). Catalysed by L-serine dehydratase: BG87_3745, BG87_632; threonine dehydratase: psdht (BG87_1993), ilvA (BG87_3343), ilvA (BG87_3885).
- Ammonia => Carbamoyl phosphate. ATP + Ammonia + HCO3- <=> ADP + Carbamoyl phosphate + H2O (R00150, EC 2.7.2.2). Catalysed by carbamate kinase: arcC (BG87_2286).
- Formate => CO2. Formate + NAD+ <=> H+ + CO2 + NADH (R00519, EC 1.17.1.9). Catalysed by formate dehydrogenase major subunit: BG87_1522, BG87_3453, fdnG (BG87_3454); formate dehydrogenase iron-sulfur subunit: BG87_1523, fdxH (BG87_3455); formate dehydrogenase subunit delta: BG87_1521; formate dehydrogenase subunit gamma: BG87_1524.
- D-Gluconic acid => 6-Phospho-D-gluconate. ATP + D-Gluconic acid <=> ADP + 6-Phospho-D-gluconate (R01737, EC 2.7.1.12). Catalysed by gluconokinase: BG87_1110, BG87_5475.
- Formaldehyde => Formate. S-Formylglutathione + H2O <=> Formate + Glutathione (R00527, EC 3.1.2.12). Catalysed by S-formylglutathione hydrolase: fghA (BG87_3209).
- Formaldehyde => Formate. Formaldehyde + NAD+ + H2O <=> Formate + NADH + H+ (R00604, EC 1.2.1.46). Catalysed by glutathione-independent formaldehyde dehydrogenase: fdhA (BG87_4611).
- Formaldehyde => Formate. S-(Hydroxymethyl)glutathione + NAD+ <=> S-Formylglutathione + NADH + H+ (R06983, EC 1.1.1.284). Catalysed by S-(hydroxymethyl)glutathione dehydrogenase / alcohol dehydrogenase: BG87_3210.

[Modules complete in this genome]
- Serine biosynthesis, glycerate-3P => serine (M00020)
- Citrate cycle, first carbon oxidation, oxaloacetate => 2-oxoglutarate (M00010)
- Citrate cycle, second carbon oxidation, 2-oxoglutarate => oxaloacetate (M00011)
- Glyoxylate cycle (M00012)
- Glycolysis, core module involving three-carbon compounds (M00002)
- Pentose phosphate pathway (Pentose phosphate cycle) (M00004)
- PRPP biosynthesis, ribose-5P => PRPP (M00005)
- Pentose phosphate pathway, oxidative phase, glucose-6P => ribulose-5P (M00006)
- Glycolysis (Embden-Meyerhof pathway), glucose => pyruvate (M00001)
- Pentose phosphate pathway, non-oxidative phase, fructose-6P => ribose-5P (M00007)
- Entner-Doudoroff pathway, glucose-6P => glyceraldehyde-3P + pyruvate (M00008)
- Citrate cycle (TCA cycle, Krebs cycle) (M00009)
- Glycine cleavage system (M00621)
- Phosphate acetyltransferase-acetate kinase pathway, acetyl-CoA => acetate (M00579)
- CAM (Crassulacean acid metabolism), dark (M00168)
- Pyruvate oxidation, pyruvate => acetyl-CoA (M00307)
- Methylcitrate cycle (M00982)
